Biosynthesis of siderophore group nonribosomal peptides in Yersinia pseudotuberculosis serotype IB (strain PB1/+)
Subsystem of Path2Models BMID000000140483, a genome-scale metabolic model of Yersinia pseudotuberculosis serotype IB (strain PB1/+). It holds 2 reactions and 3 genes.
The model assigns no subsystems; reactions are grouped by the KEGG pathway of their KEGG reaction, so a group may be only a fragment of its pathway. Arrows are two-way because the pipeline did not curate directions.

- chorismate(2-) <-> isochorismate(2-) in the intracellular. chorismate hydroxymutase (EC 5.4.4.2, 5.4.99.6), encoded by YPTS_2655 or YPTS_1718 or MetaCyc_GHIH_2782_MONOMER.
- pyruvate + salicylate <-> isochorismate(2-) in the intracellular. isochorismate pyruvate-lyase (salicylate-forming) (EC 4.2.99.21), encoded by YPTS_1718.

Genes: YPTS_2655, YPTS_1718, MetaCyc_GHIH_2782_MONOMER